Reactions with no subsystem in Bordetella petrii (strain ATCC BAA-461 / DSM 12804 / CCUG 43448) (part 4 of 7)
Subsystem of Path2Models BMID000000141046, a genome-scale metabolic model of Bordetella petrii (strain ATCC BAA-461 / DSM 12804 / CCUG 43448). It holds 834 reactions and 940 genes.

342. MNXR19663_i, EC 3.1.26.3
   RNase III mRNA processing substrate ⇌ RNase III processing product mRNA + 2 a single-stranded RNA  (intracellular)
   Genes: MetaCyc_GJBO_3077_MONOMER or MetaCyc_GJBO_3147_MONOMER or MetaCyc_GJBO_1788_MONOMER

343. MNXR38000_i, EC 2.7.7.56
   ribonucleoside diphosphate + an uncharged tRNA ⇌ a tRNA precursor with a short 3' extension + phosphate  (intracellular)
   Genes: MetaCyc_GJBO_2296_MONOMER

344. MNXR38002_i, EC 3.1.13.5
   a tRNA precursor with a short 3' extension ⇌ an uncharged tRNA + a nucleoside monophosphate  (intracellular)

345. MNXR37944_i, EC 3.1.13.1
   a tRNA precursor with a 5' extension and a long 3' trailer ⇌ a tRNA precursor with a 5' extension + a nucleoside monophosphate  (intracellular)
   Genes: MetaCyc_GJBO_2736_MONOMER

346. MNXR36848_i, EC 3.1.13.1
   a nucleoside monophosphate ⇌ RNase II degradation substrate mRNA  (intracellular)
   Genes: MetaCyc_GJBO_3077_MONOMER or MetaCyc_GJBO_3147_MONOMER

347. MNXR37998_i, EC 3.1.13.1
   a tRNA precursor with a 5' extension and a long 3' trailer ⇌ a tRNA precursor with a 5' extension and a short 3' extension + a nucleoside monophosphate  (intracellular)
   Genes: MetaCyc_GJBO_3077_MONOMER or MetaCyc_GJBO_3147_MONOMER

348. MNXR24313_i, EC 3.1.26.12
   a polycistronic tRNA precursor ⇌ a tRNA precursor with a 5' extension and a short 3' extension + a polycistronic tRNA precursor  (intracellular)
   Genes: MetaCyc_GJBO_1766_MONOMER or MetaCyc_GJBO_3077_MONOMER or MetaCyc_GJBO_3147_MONOMER

349. MNXR24306_i, EC 3.1.26.12
   a polycistronic tRNA precursor ⇌ a polycistronic tRNA precursor + a tRNA precursor with a 5' extension and a long 3' trailer  (intracellular)
   Genes: MetaCyc_GJBO_1766_MONOMER or MetaCyc_GJBO_3077_MONOMER or MetaCyc_GJBO_3147_MONOMER

350. MNXR61637_i, EC 3.1.11.6
   H2O + single-stranded DNA ⇌ a single-stranded oligodeoxyribonucleotide + a nucleoside monophosphate  (intracellular)
   Genes: MetaCyc_GJBO_2696_MONOMER or MetaCyc_GJBO_3097_MONOMER

351. MNXR61646_i, EC 3.1.21.4, 3.1.21.5
   H2O + DNA ⇌ a double stranded DNA with 5'-terminal phosphate  (intracellular)
   Genes: MetaCyc_GJBO_4301_MONOMER

352. MNXR36856_i, EC 3.1.21.3
   ATP + DNA ⇌ ADP + a double stranded DNA with 5'-terminal phosphate + phosphate  (intracellular)
   Genes: MetaCyc_GJBO_4055_MONOMER

353. MNXR61738_i, EC 3.2.2.21
   DNA + an alkylated nucleobase ⇌ an alkylated DNA + H2O  (intracellular)
   Genes: MetaCyc_GJBO_1977_MONOMER or MetaCyc_GJBO_4187_MONOMER

354. MNXR36914_i, EC 3.2.2.23
   DNA + 2,6-diamino-5-formamido-4-hydroxypyrimidine ⇌ a DNA containing ring-opened 7-methylguanine + H2O  (intracellular)
   Genes: MetaCyc_GJBO_4069_MONOMER

355. MNXR63860_i, EC 2.7.7.77
   H(+) + MoO2-molybdopterin cofactor + GTP ⇌ diphosphate(3-) + Mo(VI)-molybdopterin guanine dinucleotide  (intracellular)
   Genes: MetaCyc_GJBO_4740_MONOMER

356. MNXR3900_i, EC 3.6.1.-
   H2O + dATP ⇌ H(+) + diphosphate(3-) + dAMP  (intracellular)
   Genes: MetaCyc_GJBO_4522_MONOMER

357. MNXR24870_i, EC 2.7.7.59
   diphosphate(3-) + a uridylylated PII protein ⇌ a PII protein + UTP (3-)  (intracellular)
   Genes: MetaCyc_GJBO_2564_MONOMER

358. MNXR24364_i
   H2O + an oxidized flavodoxin + dUTP(3-) ⇌ UTP (3-) + a reduced flavodoxin  (intracellular)

359. RXN-13991
   a 7,8-dihydroxy-long-chain acyl-[acp]: + dioxygen + a reduced flavodoxin ⇌ 7-oxoheptanoyl-[acyl-carrier-protein]: + an n-alkanal + 2 H2O + an oxidized flavodoxin  (intracellular)

360. RXN-13834
   acyl-[acyl-carrier protein] + 2 a reduced flavodoxin + 3 dioxygen ⇌ a pimelyl-[acp] + an n-alkanal + 2 an oxidized flavodoxin + 3 H2O + H(+)  (intracellular)

361. RXN-13836
   a 7-hydroxy-long-chain acyl-[acp]: + a reduced flavodoxin + dioxygen ⇌ a 7,8-dihydroxy-long-chain acyl-[acp]: + an oxidized flavodoxin + H2O  (intracellular)

362. RXN-13835
   acyl-[acyl-carrier protein] + a reduced flavodoxin + dioxygen ⇌ a 7-hydroxy-long-chain acyl-[acp]: + an oxidized flavodoxin + H2O  (intracellular)

363. MNXR24363_i
   H2O + dCTP(3-) + an oxidized flavodoxin ⇌ a reduced flavodoxin + CTP(3-)  (intracellular)

364. MNXR24366_i
   H2O + dGTP(3-) + an oxidized flavodoxin ⇌ a reduced flavodoxin + GTP  (intracellular)

365. MNXR24365_i
   H2O + dATP + an oxidized flavodoxin ⇌ ATP + a reduced flavodoxin  (intracellular)

366. MNXR63932_i, EC 2.7.7.41
   H(+) + a 1,2-diacylglycerol-3-phosphate + CTP(3-) ⇌ diphosphate(3-) + a CDP-2,3,4-saturated-diacylglycerol  (intracellular)
   Genes: MetaCyc_GJBO_2557_MONOMER

367. RXN66-483
   a 2-methyl branched 2,3,4-saturated fatty acid: + CoA + ATP ⇌ a 2-methyl branched 2,3,4-saturated fatty acyl-CoA: + diphosphate(3-) + AMP  (intracellular)
   Genes: MetaCyc_GJBO_50_MONOMER or MetaCyc_GJBO_1298_MONOMER or MetaCyc_GJBO_3483_MONOMER or MetaCyc_GJBO_3628_MONOMER or MetaCyc_GJBO_3737_MONOMER or MetaCyc_GJBO_4436_MONOMER or MetaCyc_GJBO_4814_MONOMER or MetaCyc_GJBO_725_MONOMER or MetaCyc_GJBO_805_MONOMER or MetaCyc_GJBO_879_MONOMER or MetaCyc_GJBO_897_MONOMER or MetaCyc_GJBO_3463_MONOMER

368. MNXR2015_i, EC 6.2.1.3
   diphosphate(3-) + AMP + linoleoyl-CoA(4-) ⇌ CoA + linoleate + ATP  (intracellular)
   Genes: MetaCyc_GJBO_50_MONOMER or MetaCyc_GJBO_1298_MONOMER or MetaCyc_GJBO_3483_MONOMER or MetaCyc_GJBO_3628_MONOMER or MetaCyc_GJBO_3737_MONOMER or MetaCyc_GJBO_4436_MONOMER or MetaCyc_GJBO_4814_MONOMER or MetaCyc_GJBO_725_MONOMER or MetaCyc_GJBO_805_MONOMER or MetaCyc_GJBO_879_MONOMER or MetaCyc_GJBO_897_MONOMER or MetaCyc_GJBO_3463_MONOMER

369. MNXR64141_i, EC 6.2.1.-
   diphosphate(3-) + AMP + a 3-methyl-branched 2,3,4-saturated fatty acyl-CoA ⇌ CoA + ATP + a 3-methyl-branched 2,3,4-saturated fatty acid  (intracellular)
   Genes: MetaCyc_GJBO_50_MONOMER or MetaCyc_GJBO_1298_MONOMER or MetaCyc_GJBO_3483_MONOMER or MetaCyc_GJBO_3628_MONOMER or MetaCyc_GJBO_3737_MONOMER or MetaCyc_GJBO_4436_MONOMER or MetaCyc_GJBO_4814_MONOMER or MetaCyc_GJBO_725_MONOMER or MetaCyc_GJBO_805_MONOMER or MetaCyc_GJBO_879_MONOMER or MetaCyc_GJBO_897_MONOMER or MetaCyc_GJBO_3463_MONOMER

370. MNXR22988_i, EC 6.2.1.3
   diphosphate(3-) + AMP + acyl-CoA ⇌ CoA + ATP + oleate  (intracellular)
   Genes: MetaCyc_GJBO_50_MONOMER or MetaCyc_GJBO_1298_MONOMER or MetaCyc_GJBO_3483_MONOMER or MetaCyc_GJBO_3628_MONOMER or MetaCyc_GJBO_3737_MONOMER or MetaCyc_GJBO_4436_MONOMER or MetaCyc_GJBO_4814_MONOMER or MetaCyc_GJBO_725_MONOMER or MetaCyc_GJBO_805_MONOMER or MetaCyc_GJBO_879_MONOMER or MetaCyc_GJBO_897_MONOMER or MetaCyc_GJBO_3463_MONOMER

371. MNXR2010_i, EC 6.2.1.3
   diphosphate(3-) + AMP + oleoyl-CoA(4-) ⇌ CoA + ATP + oleate  (intracellular)
   Genes: MetaCyc_GJBO_50_MONOMER or MetaCyc_GJBO_1298_MONOMER or MetaCyc_GJBO_3483_MONOMER or MetaCyc_GJBO_3628_MONOMER or MetaCyc_GJBO_3737_MONOMER or MetaCyc_GJBO_4436_MONOMER or MetaCyc_GJBO_4814_MONOMER or MetaCyc_GJBO_725_MONOMER or MetaCyc_GJBO_805_MONOMER or MetaCyc_GJBO_879_MONOMER or MetaCyc_GJBO_897_MONOMER or MetaCyc_GJBO_3463_MONOMER

372. MNXR22237_i, EC 3.1.1.1
   H2O + an all-trans-retinyl ester ⇌ oleate + all-trans-retinol  (intracellular)
   Genes: MetaCyc_GJBO_593_MONOMER

373. MNXR22341_i, EC 6.2.1.3
   diphosphate(3-) + AMP + 3-[(3aS,4S,7aS)-7a-methyl-1,5-dioxo-octahydro-1H-inden-4-yl]propanoyl-CoA ⇌ CoA + ATP + 9,17-dioxo-1,2,3,4,10,19-hexanorandrostan-5-oate  (intracellular)
   Genes: MetaCyc_GJBO_50_MONOMER or MetaCyc_GJBO_1298_MONOMER or MetaCyc_GJBO_3483_MONOMER or MetaCyc_GJBO_3628_MONOMER or MetaCyc_GJBO_3737_MONOMER or MetaCyc_GJBO_4436_MONOMER or MetaCyc_GJBO_4814_MONOMER or MetaCyc_GJBO_725_MONOMER or MetaCyc_GJBO_805_MONOMER or MetaCyc_GJBO_879_MONOMER or MetaCyc_GJBO_897_MONOMER or MetaCyc_GJBO_3463_MONOMER

374. MNXR55353_i, EC 6.2.1.3
   diphosphate(3-) + (Z)-15-tetracosenoyl-CoA + AMP ⇌ CoA + ATP + nervonate  (intracellular)
   Genes: MetaCyc_GJBO_50_MONOMER or MetaCyc_GJBO_1298_MONOMER or MetaCyc_GJBO_3483_MONOMER or MetaCyc_GJBO_3628_MONOMER or MetaCyc_GJBO_3737_MONOMER or MetaCyc_GJBO_4436_MONOMER or MetaCyc_GJBO_4814_MONOMER or MetaCyc_GJBO_725_MONOMER or MetaCyc_GJBO_805_MONOMER or MetaCyc_GJBO_879_MONOMER or MetaCyc_GJBO_897_MONOMER or MetaCyc_GJBO_3463_MONOMER

375. MNXR55347_i, EC 6.2.1.3
   diphosphate(3-) + AMP + α-linolenoyl-CoA ⇌ CoA + ATP + alpha-linolenate  (intracellular)
   Genes: MetaCyc_GJBO_50_MONOMER or MetaCyc_GJBO_1298_MONOMER or MetaCyc_GJBO_3483_MONOMER or MetaCyc_GJBO_3628_MONOMER or MetaCyc_GJBO_3737_MONOMER or MetaCyc_GJBO_4436_MONOMER or MetaCyc_GJBO_4814_MONOMER or MetaCyc_GJBO_725_MONOMER or MetaCyc_GJBO_805_MONOMER or MetaCyc_GJBO_879_MONOMER or MetaCyc_GJBO_897_MONOMER or MetaCyc_GJBO_3463_MONOMER

376. MNXR62670_i, EC 6.2.1.3
   2 H(+) + 3-oxocholest-4-en-26-oate + CoA + ATP ⇌ diphosphate(3-) + AMP + 3-oxocholest-4-en-26-oyl-CoA  (intracellular)
   Genes: MetaCyc_GJBO_50_MONOMER or MetaCyc_GJBO_1298_MONOMER or MetaCyc_GJBO_3483_MONOMER or MetaCyc_GJBO_3628_MONOMER or MetaCyc_GJBO_3737_MONOMER or MetaCyc_GJBO_4436_MONOMER or MetaCyc_GJBO_4814_MONOMER or MetaCyc_GJBO_725_MONOMER or MetaCyc_GJBO_805_MONOMER or MetaCyc_GJBO_879_MONOMER or MetaCyc_GJBO_897_MONOMER or MetaCyc_GJBO_3463_MONOMER

377. MNXR62726_i, EC 6.2.1.3
   diphosphate(3-) + AMP + eicosapentaenoyl-CoA ⇌ CoA + all-cis-5,8,11,14,17-icosapentaenoate + ATP  (intracellular)
   Genes: MetaCyc_GJBO_50_MONOMER or MetaCyc_GJBO_1298_MONOMER or MetaCyc_GJBO_3483_MONOMER or MetaCyc_GJBO_3628_MONOMER or MetaCyc_GJBO_3737_MONOMER or MetaCyc_GJBO_4436_MONOMER or MetaCyc_GJBO_4814_MONOMER or MetaCyc_GJBO_725_MONOMER or MetaCyc_GJBO_805_MONOMER or MetaCyc_GJBO_879_MONOMER or MetaCyc_GJBO_897_MONOMER or MetaCyc_GJBO_3463_MONOMER

378. MNXR1994_i, EC 6.2.1.3
   caprate + CoA + ATP ⇌ diphosphate(3-) + AMP + decanoyl-CoA  (intracellular)
   Genes: MetaCyc_GJBO_50_MONOMER or MetaCyc_GJBO_1298_MONOMER or MetaCyc_GJBO_3483_MONOMER or MetaCyc_GJBO_3628_MONOMER or MetaCyc_GJBO_3737_MONOMER or MetaCyc_GJBO_4436_MONOMER or MetaCyc_GJBO_4814_MONOMER

379. MNXR63112_i, EC 1.3.8.7
   an oxidized electron-transfer flavoprotein + decanoyl-CoA ⇌ a reduced electron-transfer flavoprotein + trans-dec-2-enoyl-CoA  (intracellular)
   Genes: MetaCyc_GJBO_45_MONOMER or MetaCyc_GJBO_267_MONOMER or MetaCyc_GJBO_368_MONOMER or MetaCyc_GJBO_555_MONOMER or MetaCyc_GJBO_780_MONOMER or MetaCyc_GJBO_826_MONOMER or MetaCyc_GJBO_827_MONOMER or MetaCyc_GJBO_850_MONOMER or MetaCyc_GJBO_862_MONOMER or MetaCyc_GJBO_1128_MONOMER or MetaCyc_GJBO_1225_MONOMER or MetaCyc_GJBO_1228_MONOMER or MetaCyc_GJBO_1256_MONOMER or MetaCyc_GJBO_1926_MONOMER or MetaCyc_GJBO_1960_MONOMER or MetaCyc_GJBO_1980_MONOMER or MetaCyc_GJBO_2183_MONOMER or MetaCyc_GJBO_2298_MONOMER or MetaCyc_GJBO_2538_MONOMER or MetaCyc_GJBO_2999_MONOMER or MetaCyc_GJBO_3000_MONOMER or MetaCyc_GJBO_3323_MONOMER or MetaCyc_GJBO_3332_MONOMER or MetaCyc_GJBO_3333_MONOMER or MetaCyc_GJBO_3456_MONOMER or MetaCyc_GJBO_3836_MONOMER or MetaCyc_GJBO_3839_MONOMER or MetaCyc_GJBO_3843_MONOMER or MetaCyc_GJBO_3851_MONOMER or MetaCyc_GJBO_3958_MONOMER

380. MNXR62459_i, EC 1.3.8.7
   an oxidized electron-transfer flavoprotein + a medium-chain 2,3,4-saturated fatty acyl CoA ⇌ a reduced electron-transfer flavoprotein + a medium-chain trans-2,3-dehydroacyl-CoA  (intracellular)
   Genes: MetaCyc_GJBO_45_MONOMER or MetaCyc_GJBO_267_MONOMER or MetaCyc_GJBO_368_MONOMER or MetaCyc_GJBO_555_MONOMER or MetaCyc_GJBO_780_MONOMER or MetaCyc_GJBO_826_MONOMER or MetaCyc_GJBO_827_MONOMER or MetaCyc_GJBO_850_MONOMER or MetaCyc_GJBO_862_MONOMER or MetaCyc_GJBO_1128_MONOMER or MetaCyc_GJBO_1225_MONOMER or MetaCyc_GJBO_1228_MONOMER or MetaCyc_GJBO_1256_MONOMER or MetaCyc_GJBO_1926_MONOMER or MetaCyc_GJBO_1960_MONOMER or MetaCyc_GJBO_1980_MONOMER or MetaCyc_GJBO_2183_MONOMER or MetaCyc_GJBO_2298_MONOMER or MetaCyc_GJBO_2538_MONOMER or MetaCyc_GJBO_2999_MONOMER or MetaCyc_GJBO_3000_MONOMER or MetaCyc_GJBO_3323_MONOMER or MetaCyc_GJBO_3332_MONOMER or MetaCyc_GJBO_3333_MONOMER or MetaCyc_GJBO_3456_MONOMER or MetaCyc_GJBO_3836_MONOMER or MetaCyc_GJBO_3839_MONOMER or MetaCyc_GJBO_3843_MONOMER or MetaCyc_GJBO_3851_MONOMER or MetaCyc_GJBO_3958_MONOMER

381. MNXR61857_i, EC 1.3.8.-
   an oxidized electron-transfer flavoprotein + a 2,3,4-saturated fatty acyl CoA ⇌ a reduced electron-transfer flavoprotein + a trans-2-enoyl-CoA  (intracellular)
   Genes: MetaCyc_GJBO_45_MONOMER or MetaCyc_GJBO_267_MONOMER or MetaCyc_GJBO_368_MONOMER or MetaCyc_GJBO_555_MONOMER or MetaCyc_GJBO_780_MONOMER or MetaCyc_GJBO_826_MONOMER or MetaCyc_GJBO_827_MONOMER or MetaCyc_GJBO_850_MONOMER or MetaCyc_GJBO_862_MONOMER or MetaCyc_GJBO_1128_MONOMER or MetaCyc_GJBO_1225_MONOMER or MetaCyc_GJBO_1228_MONOMER or MetaCyc_GJBO_1256_MONOMER or MetaCyc_GJBO_1926_MONOMER or MetaCyc_GJBO_1960_MONOMER or MetaCyc_GJBO_1980_MONOMER or MetaCyc_GJBO_2183_MONOMER or MetaCyc_GJBO_2298_MONOMER or MetaCyc_GJBO_2538_MONOMER or MetaCyc_GJBO_2999_MONOMER or MetaCyc_GJBO_3000_MONOMER or MetaCyc_GJBO_3323_MONOMER or MetaCyc_GJBO_3332_MONOMER or MetaCyc_GJBO_3333_MONOMER or MetaCyc_GJBO_3456_MONOMER or MetaCyc_GJBO_3836_MONOMER or MetaCyc_GJBO_3839_MONOMER or MetaCyc_GJBO_3843_MONOMER or MetaCyc_GJBO_3851_MONOMER or MetaCyc_GJBO_3958_MONOMER

382. MNXR24757_i, EC 1.5.8.3
   H2O + an oxidized electron-transfer flavoprotein + sarcosine ⇌ a reduced electron-transfer flavoprotein + glycine + formaldehyde  (intracellular)

383. MNXR20413_i, EC 1.3.8.-
   an oxidized electron-transfer flavoprotein + glutaryl-CoA(5-) ⇌ a reduced electron-transfer flavoprotein + trans-glutaconyl-CoA  (intracellular)
   Genes: MetaCyc_GJBO_3620_MONOMER

384. MNXR20414_i, EC 1.3.8.6
   CO(2) + crotonoyl-CoA(4-) + a reduced electron-transfer flavoprotein ⇌ an oxidized electron-transfer flavoprotein + glutaryl-CoA(5-)  (intracellular)
   Genes: MetaCyc_GJBO_3620_MONOMER

385. MNXR36760_i, EC 1.3.8.5
   an oxidized electron-transfer flavoprotein + 2-methylbutanoyl-CoA ⇌ a reduced electron-transfer flavoprotein + 2-methylbut-2-enoyl-CoA  (intracellular)

386. MNXR62076_i, EC 1.3.8.-
   an oxidized electron-transfer flavoprotein + propanoyl-CoA ⇌ a reduced electron-transfer flavoprotein + acryloyl-CoA(4-)  (intracellular)

387. MNXR20180_i, EC 1.3.8.1
   crotonoyl-CoA(4-) + a reduced electron-transfer flavoprotein ⇌ an oxidized electron-transfer flavoprotein + butanoyl-CoA  (intracellular)

388. MNXR63858_i, EC 1.3.8.4
   an oxidized electron-transfer flavoprotein + isovaleryl-CoA ⇌ a reduced electron-transfer flavoprotein + 3-methylcrotonyl-CoA  (intracellular)
   Genes: MetaCyc_GJBO_59_MONOMER

389. MNXR62627_i, EC 2.3.1.16
   CoA + 3-oxohexanoyl-CoA ⇌ acetyl-CoA(4-) + butanoyl-CoA  (intracellular)
   Genes: MetaCyc_GJBO_2998_MONOMER or MetaCyc_GJBO_2217_MONOMER or MetaCyc_GJBO_3457_MONOMER or MetaCyc_GJBO_3461_MONOMER

390. MNXR63875_i, EC 6.4.1.2
   a biotinylated [BCCP dimer] + malonyl-CoA ⇌ a carboxylated-biotinylated [BCCP dimer] + acetyl-CoA(4-)  (intracellular)
   Genes: MetaCyc_GJBO_1763_MONOMER or MetaCyc_GJBO_3499_MONOMER

391. MNXR20175_i, EC 6.3.4.14
   H(+) + a carboxylated-biotinylated [BCCP dimer] + ADP + phosphate ⇌ ATP + bicarbonate + a biotinylated [BCCP dimer]  (intracellular)
   Genes: MetaCyc_GJBO_578_MONOMER

392. MNXR62331_i, EC 1.2.1.27
   H(+) + NADH(2-) + bicarbonate + propanoyl-CoA ⇌ CoA + H2O + NAD(+) + (S)-methylmalonate semialdehyde  (intracellular)

393. RXN-14056
   (R)-methylmalonate-semialdehyde ⇌ (S)-methylmalonate semialdehyde  (intracellular)

394. MNXR20832_i, EC 1.14.13.1
   2 H(+) + NADH(2-) + 5-methylsalicylate + dioxygen ⇌ CO(2) + H2O + NAD(+) + 4-methylcatechol  (intracellular)
   Genes: MetaCyc_GJBO_512_MONOMER or MetaCyc_GJBO_1346_MONOMER or MetaCyc_GJBO_1444_MONOMER

395. MNXR64084_i, EC 2.3.1.41
   a cis-delta15-C34:1-[acp] + a malonyl-[acp] ⇌ a cis-delta17-3-oxo-C36:1-[acp] + CO(2) + holo-[acyl-carrier protein]  (intracellular)
   Genes: MetaCyc_GJBO_1777_MONOMER or MetaCyc_GJBO_1781_MONOMER or MetaCyc_GJBO_4190_MONOMER or MetaCyc_GJBO_4504_MONOMER or MetaCyc_GJBO_4507_MONOMER

396. MNXR36837_i, EC 2.3.1.41
   CO(2) + a 3-oxoacyl-[acp] + holo-[acyl-carrier protein] ⇌ a 2,3,4-saturated fatty acyl-[acp] + a malonyl-[acp]  (intracellular)
   Genes: MetaCyc_GJBO_4926_MONOMER or MetaCyc_GJBO_1777_MONOMER or MetaCyc_GJBO_1781_MONOMER or MetaCyc_GJBO_4190_MONOMER or MetaCyc_GJBO_4504_MONOMER or MetaCyc_GJBO_4507_MONOMER

397. MNXR20331_i, EC 1.3.1.10
   H(+) + a trans-2-enoyl-[acyl-carrier protein] + NADPH ⇌ NADP(+) + a 2,3,4-saturated fatty acyl-[acp]  (intracellular)

398. MNXR20330_i, EC 1.3.1.9
   H(+) + NADH(2-) + a trans-2-enoyl-[acyl-carrier protein] ⇌ a 2,3,4-saturated fatty acyl-[acp] + NAD(+)  (intracellular)
   Genes: MetaCyc_GJBO_632_MONOMER

399. MNXR10135_i, EC 1.1.1.90
   H(+) + NADH(2-) + 3-chlorobenzaldehyde ⇌ NAD(+) + 3-chlorobenzyl alcohol  (intracellular)
   Genes: MetaCyc_GJBO_1403_MONOMER

400. MNXR61882_i, EC 1.1.1.90
   H(+) + NADH(2-) + an aromatic aldehyde ⇌ phenol + NAD(+)  (intracellular)
   Genes: MetaCyc_GJBO_1403_MONOMER

401. aryl-sulfate sulfohydrolase (MNXR59230_i), EC 3.1.6.1
   H(+) + phenol + sulfate ⇌ aryl sulfate + H2O  (intracellular)
   Genes: MetaCyc_GJBO_2323_MONOMER or MetaCyc_GJBO_2461_MONOMER or MetaCyc_GJBO_4742_MONOMER

402. MNXR62107_i, EC 1.8.1.-
   H2O + NAD(+) + a primary alcohol ⇌ H(+) + NADH(2-) + alkyl hydroperoxide  (intracellular)
   Genes: MetaCyc_GJBO_1722_MONOMER

403. MNXR24082_i, EC 1.2.1.28
   H2O + NAD(+) + 3-chlorobenzaldehyde ⇌ 2 H(+) + NADH(2-) + 3-chlorobenzoate  (intracellular)
   Genes: MetaCyc_GJBO_1404_MONOMER

404. MNXR62610_i, EC 1.1.1.35
   H(+) + NADH(2-) + 3-oxodecanoyl-CoA ⇌ (S)-3-hydroxydecanoyl-CoA + NAD(+)  (intracellular)
   Genes: MetaCyc_GJBO_3406_MONOMER or MetaCyc_GJBO_1135_MONOMER or MetaCyc_GJBO_2702_MONOMER or MetaCyc_GJBO_2997_MONOMER or MetaCyc_GJBO_3460_MONOMER

405. MNXR62629_i, EC 1.1.1.35
   H(+) + NADH(2-) + 3-oxohexanoyl-CoA ⇌ (S)-3-hydroxyhexanoyl-CoA + NAD(+)  (intracellular)
   Genes: MetaCyc_GJBO_3406_MONOMER or MetaCyc_GJBO_1135_MONOMER or MetaCyc_GJBO_2702_MONOMER or MetaCyc_GJBO_2997_MONOMER or MetaCyc_GJBO_3460_MONOMER

406. MNXR21331_i, EC 1.1.1.35
   H(+) + NADH(2-) + 4-hydroxybenzoyl-acetyl-CoA ⇌ 3-(4-hydroxyphenyl)-3-hydroxy-propionyl-CoA + NAD(+)  (intracellular)
   Genes: MetaCyc_GJBO_1184_MONOMER or MetaCyc_GJBO_1670_MONOMER or MetaCyc_GJBO_1683_MONOMER or MetaCyc_GJBO_2286_MONOMER or MetaCyc_GJBO_3406_MONOMER or MetaCyc_GJBO_1135_MONOMER or MetaCyc_GJBO_2702_MONOMER or MetaCyc_GJBO_2997_MONOMER or MetaCyc_GJBO_3460_MONOMER

407. MNXR21330_i, EC 4.2.1.17
   H2O + 4-coumaroyl-CoA ⇌ 3-(4-hydroxyphenyl)-3-hydroxy-propionyl-CoA  (intracellular)
   Genes: MetaCyc_GJBO_30_MONOMER or MetaCyc_GJBO_270_MONOMER or MetaCyc_GJBO_364_MONOMER or MetaCyc_GJBO_376_MONOMER or MetaCyc_GJBO_554_MONOMER or MetaCyc_GJBO_1172_MONOMER or MetaCyc_GJBO_1173_MONOMER or MetaCyc_GJBO_1226_MONOMER or MetaCyc_GJBO_1245_MONOMER or MetaCyc_GJBO_3326_MONOMER or MetaCyc_GJBO_3480_MONOMER or MetaCyc_GJBO_3734_MONOMER or MetaCyc_GJBO_4223_MONOMER or MetaCyc_GJBO_335_MONOMER or MetaCyc_GJBO_472_MONOMER or MetaCyc_GJBO_794_MONOMER or MetaCyc_GJBO_828_MONOMER or MetaCyc_GJBO_1131_MONOMER or MetaCyc_GJBO_1145_MONOMER or MetaCyc_GJBO_1185_MONOMER or MetaCyc_GJBO_1236_MONOMER or MetaCyc_GJBO_1254_MONOMER or MetaCyc_GJBO_1261_MONOMER or MetaCyc_GJBO_1957_MONOMER or MetaCyc_GJBO_2537_MONOMER or MetaCyc_GJBO_2591_MONOMER or MetaCyc_GJBO_3329_MONOMER or MetaCyc_GJBO_3956_MONOMER or MetaCyc_GJBO_4422_MONOMER or MetaCyc_GJBO_4790_MONOMER

408. MNXR22345_i, EC 1.1.1.35
   H(+) + NADH(2-) + 3-[(3aS,4S,5R,7aS)-5-hydroxy-7a-methyl-1-oxo-octahydro-1H-inden-4-yl]-3-oxopropanoyl-CoA ⇌ NAD(+) + 3-[(3aS,4S,5R,7aS)-5-hydroxy-7a-methyl-1-oxo-octahydro-1H-inden-4-yl]-3-hydroxypropanoyl-CoA  (intracellular)
   Genes: MetaCyc_GJBO_1184_MONOMER or MetaCyc_GJBO_1670_MONOMER or MetaCyc_GJBO_1683_MONOMER or MetaCyc_GJBO_2286_MONOMER or MetaCyc_GJBO_3406_MONOMER or MetaCyc_GJBO_1135_MONOMER or MetaCyc_GJBO_2702_MONOMER or MetaCyc_GJBO_2997_MONOMER or MetaCyc_GJBO_3460_MONOMER

409. MNXR22344_i, EC 4.2.1.-
   H2O + (2E)-3-[(3aS,4S,5R,7aS)-5-hydroxy-7a-methyl-1-oxo-octahydro-1H-inden-4-yl]prop-2-enoyl-CoA ⇌ 3-[(3aS,4S,5R,7aS)-5-hydroxy-7a-methyl-1-oxo-octahydro-1H-inden-4-yl]-3-hydroxypropanoyl-CoA  (intracellular)

410. MNXR22324_i, EC 1.1.1.35
   H(+) + NADH(2-) + 3,22-dioxochol-4-en-24-oyl-CoA ⇌ NAD(+) + 22-hydroxy-3-oxochol-4-en-24-oyl-CoA  (intracellular)
   Genes: MetaCyc_GJBO_1184_MONOMER or MetaCyc_GJBO_1670_MONOMER or MetaCyc_GJBO_1683_MONOMER or MetaCyc_GJBO_2286_MONOMER or MetaCyc_GJBO_3406_MONOMER or MetaCyc_GJBO_1135_MONOMER or MetaCyc_GJBO_2702_MONOMER or MetaCyc_GJBO_2997_MONOMER or MetaCyc_GJBO_3460_MONOMER

411. MNXR61444_i, EC 1.1.1.211, 1.1.1.35
   H(+) + NADH(2-) + 3-oxo-fatty acyl-CoA(4-) ⇌ a (3S)-3-hydroxyacyl-CoA + NAD(+)  (intracellular)
   Genes: MetaCyc_GJBO_1184_MONOMER or MetaCyc_GJBO_1670_MONOMER or MetaCyc_GJBO_1683_MONOMER or MetaCyc_GJBO_2286_MONOMER or MetaCyc_GJBO_3406_MONOMER or MetaCyc_GJBO_1135_MONOMER or MetaCyc_GJBO_2702_MONOMER or MetaCyc_GJBO_2997_MONOMER or MetaCyc_GJBO_3460_MONOMER

412. MNXR20333_i, EC 4.2.1.17, 4.2.1.74
   H2O + a trans-2-enoyl-CoA ⇌ a (3S)-3-hydroxyacyl-CoA  (intracellular)
   Genes: MetaCyc_GJBO_30_MONOMER or MetaCyc_GJBO_270_MONOMER or MetaCyc_GJBO_364_MONOMER or MetaCyc_GJBO_376_MONOMER or MetaCyc_GJBO_554_MONOMER or MetaCyc_GJBO_1172_MONOMER or MetaCyc_GJBO_1173_MONOMER or MetaCyc_GJBO_1226_MONOMER or MetaCyc_GJBO_1245_MONOMER or MetaCyc_GJBO_3326_MONOMER or MetaCyc_GJBO_3480_MONOMER or MetaCyc_GJBO_3734_MONOMER or MetaCyc_GJBO_4223_MONOMER or MetaCyc_GJBO_335_MONOMER or MetaCyc_GJBO_472_MONOMER or MetaCyc_GJBO_794_MONOMER or MetaCyc_GJBO_828_MONOMER or MetaCyc_GJBO_1131_MONOMER or MetaCyc_GJBO_1145_MONOMER or MetaCyc_GJBO_1185_MONOMER or MetaCyc_GJBO_1236_MONOMER or MetaCyc_GJBO_1254_MONOMER or MetaCyc_GJBO_1261_MONOMER or MetaCyc_GJBO_1957_MONOMER or MetaCyc_GJBO_2537_MONOMER or MetaCyc_GJBO_2591_MONOMER or MetaCyc_GJBO_3329_MONOMER or MetaCyc_GJBO_3956_MONOMER or MetaCyc_GJBO_4422_MONOMER or MetaCyc_GJBO_4790_MONOMER

413. MNXR20609_i, EC 5.1.2.3
   a (3R)-3-hydroxyacyl-CoA ⇌ a (3S)-3-hydroxyacyl-CoA  (intracellular)
   Genes: MetaCyc_GJBO_3458_MONOMER

414. MNXR22320_i, EC 1.1.1.35
   H(+) + NADH(2-) + 3,24-dioxocholest-4-en-26-oyl-CoA ⇌ NAD(+) + 24-hydroxy-3-oxocholest-4-en-26-oyl-CoA  (intracellular)
   Genes: MetaCyc_GJBO_1184_MONOMER or MetaCyc_GJBO_1670_MONOMER or MetaCyc_GJBO_1683_MONOMER or MetaCyc_GJBO_2286_MONOMER or MetaCyc_GJBO_3406_MONOMER or MetaCyc_GJBO_1135_MONOMER or MetaCyc_GJBO_2702_MONOMER or MetaCyc_GJBO_2997_MONOMER or MetaCyc_GJBO_3460_MONOMER

415. MNXR4977_i, EC 1.1.1.58
   H(+) + NADH(2-) + D-tagaturonate ⇌ D-altronate + NAD(+)  (intracellular)
   Genes: MetaCyc_GJBO_4000_MONOMER

416. R04049 (MNXR1516_i), EC 1.1.1.125
   H(+) + NADH(2-) + 3-dehydro-2-deoxy-D-gluconate ⇌ 2-deoxy-D-gluconate + NAD(+)  (intracellular)
   Genes: MetaCyc_GJBO_1146_MONOMER

417. MNXR37719_i, EC 1.5.1.-
   5,6,7,8-tetrahydrobiopterin + NAD(+) ⇌ H(+) + NADH(2-) + 7,8-dihydrobiopterin  (intracellular)

418. MNXR37718_i, EC 4.2.1.96
   4a-hydroxytetrahydrobiopterin ⇌ H2O + 7,8-dihydrobiopterin  (intracellular)
   Genes: MetaCyc_GJBO_767_MONOMER

419. MNXR22348_i
   NADH(2-) + H2O ⇌ (6S)-6beta-hydroxy-1,4,5,6-tetrahydronicotinamide adenine dinucleotide  (intracellular)

420. MNXR22349_i
   NADH(2-) + H2O ⇌ (6R)-6beta-hydroxy-1,4,5,6-tetrahydronicotinamide adenine dinucleotide  (intracellular)

421. 3-methyl-2-oxobutanoate:NAD+ oxidoreductase (CoA-mehtylpropanoylating) (MNXR3956_i), EC 1.2.1.25
   CoA + 3-methyl-2-oxobutanoate + NAD(+) ⇌ NADH(2-) + CO(2) + isobutyryl-CoA  (intracellular)
   Genes: MetaCyc_GJBO_3562_MONOMER

422. MNXR37315_i, EC 2.3.1.41
   a 3-oxo-cis-Δ7-tetradecenoyl-[acp] + CO(2) + holo-[acyl-carrier protein] ⇌ a cis-Δ5-dodecenoyl-[acp] + a malonyl-[acp]  (intracellular)
   Genes: MetaCyc_GJBO_1777_MONOMER or MetaCyc_GJBO_1781_MONOMER or MetaCyc_GJBO_4190_MONOMER or MetaCyc_GJBO_4504_MONOMER or MetaCyc_GJBO_4507_MONOMER

423. MNXR24132_i, EC 1.3.1.10
   H(+) + a trans-Δ3-cis-Δ5-dodecenoyl-[acp] + NADPH ⇌ a cis-Δ5-dodecenoyl-[acp] + NADP(+)  (intracellular)

424. MNXR62581_i, EC 1.6.5.2
   H(+) + plastoquinone-9 + NADPH ⇌ plastoquinol-9 + NADP(+)  (intracellular)
   Genes: MetaCyc_GJBO_1647_MONOMER or MetaCyc_GJBO_2118_MONOMER

425. MNXR26753_i, EC 1.10.3.9
   2 plastoquinol-9 + dioxygen ⇌ 2 plastoquinone-9 + 2 H2O + 4 hnu  (intracellular)

426. Plastoquinol:oxidized-plastocyanin oxidoreductase (MNXR60778_i), EC 1.10.9.1, 1.10.99.1
   2 H(+) + plastoquinol-9 + 2 an oxidized plastocyanin ⇌ 4 H(+) + plastoquinone-9 + 2 a reduced plastocyanin  (intracellular)

427. plastocyanin:ferredoxin oxidoreductase (light-dependent) (MNXR61180_i), EC 1.97.1.12
   reduced ferredoxin + an oxidized plastocyanin ⇌ oxidized ferredoxin + hnu + a reduced plastocyanin  (intracellular)

428. 3-(indol-3-yl)pyruvate:ferredoxin oxidoreductase (decarboxylating,CoA-indole-acetylating) (MNXR8401_i), EC 1.2.7.8
   CO(2) + reduced ferredoxin + indol-3-ylacetyl-CoA(4-) ⇌ CoA + oxidized ferredoxin + 3-(indol-3-yl)pyruvate  (intracellular)
   Genes: MetaCyc_GJBO_501_MONOMER or MetaCyc_GJBO_587_MONOMER

429. MNXR24051_i, EC 1.14.13.20
   H2O + NADP(+) + 5-chloro-3-methylcatechol ⇌ H(+) + 4-chloro-2-methylphenol + dioxygen + NADPH  (intracellular)
   Genes: MetaCyc_GJBO_1347_MONOMER or MetaCyc_GJBO_4071_MONOMER

430. (S)-2-Hydroxy-acid:oxygen 2-oxidoreductase (MNXR14788_i), EC 1.1.3.15
   hydrogen peroxide + a 2-oxocarboxylate ⇌ a (2S)-2-hydroxycarboxylate + dioxygen  (intracellular)
   Genes: MetaCyc_GJBO_2766_MONOMER or MetaCyc_GJBO_2767_MONOMER or MetaCyc_GJBO_2768_MONOMER

431. MNXR62153_i, EC 1.14.14.-
   H(+) + H2O + Cl(-) + FAD + 2,5-dichloro-p-quinone ⇌ H(+) + FADH2 + dioxygen + 2,4,5-trichlorophenol  (intracellular)

432. MNXR62154_i, EC 1.14.14.-
   3 H(+) + 5-chlorohydroxyquinone + H2O + Cl(-) + FAD ⇌ 2,5-dichloro-p-quinol + FADH2 + dioxygen  (intracellular)

433. MNXR62583_i, EC 1.3.8.-
   H(+) + FADH2 + 2,5-dichloro-p-quinone ⇌ H(+) + 2,5-dichloro-p-quinol + FAD  (intracellular)

434. MNXR55404_i, EC 1.14.14.5
   H(+) + H2O + glycolaldehyde + flavin mononucleotide + HSO(3)(-) ⇌ 2-hydroxyethane-1-sulfonate + FMNH2 + dioxygen  (intracellular)
   Genes: MetaCyc_GJBO_2430_MONOMER

435. MNXR55407_i, EC 1.14.14.5
   H(+) + butanal + H2O + flavin mononucleotide + HSO(3)(-) ⇌ FMNH2 + dioxygen + butane-1-sulfonate  (intracellular)

436. MNXR22215_i
   2 Fe(2+) + 2 dioxygen ⇌ 2 Fe(3+) + 2 superoxide  (intracellular)

437. MNXR62621_i
   H(+) + Fe(2+) + hydrogen peroxide ⇌ Fe(3+) + H2O + hydroxyl  (intracellular)

438. MNXR62372_i
   H(+) + 8-oxo-dGTP ⇌ dGTP(3-) + hydroxyl  (intracellular)

439. MNXR62371_i
   H(+) + 8-oxo-GTP ⇌ GTP + hydroxyl  (intracellular)

440. superoxide:superoxide oxidoreductase (MNXR4893_i), EC 1.15.1.1
   2 H(+) + 2 superoxide ⇌ hydrogen peroxide + dioxygen  (intracellular)
   Genes: MetaCyc_GJBO_3910_MONOMER or MetaCyc_GJBO_3918_MONOMER or MetaCyc_GJBO_4148_MONOMER

441. MNXR62280_i, EC 1.4.3.4
   H2O + dioxygen + 5-MeOT ⇌ NH4(+) + hydrogen peroxide + 5-methoxyindoleacetaldehyde  (intracellular)
   Genes: MetaCyc_GJBO_4268_MONOMER

442. MNXR37222_i, EC 2.5.1.61
   4 H(+) + H2O + 4 porphobilinogen(1-) ⇌ 4 H(+) + 4 NH4(+) + hydroxymethylbilane  (intracellular)
   Genes: MetaCyc_GJBO_2091_MONOMER

443. MNXR32575_i, EC 4.2.1.75
   H2O + uroporphyrinogen III(8-) ⇌ hydroxymethylbilane  (intracellular)
   Genes: MetaCyc_GJBO_2092_MONOMER

444. MNXR61902_i, EC 3.5.1.44
   H2O + a [protein]-L-glutamine ⇌ NH4(+) + peptidyl-glutamate  (intracellular)
   Genes: MetaCyc_GJBO_502_MONOMER

445. MNXR62022_i, EC 3.1.1.61
   methanol + peptidyl-glutamate ⇌ a protein-L-glutamate--O5-methyl-ester + H2O  (intracellular)
   Genes: MetaCyc_GJBO_2132_MONOMER

446. MNXR61903_i, EC 2.1.1.80
   S-adenosyl-L-methionine + peptidyl-glutamate ⇌ a protein-L-glutamate--O5-methyl-ester + S-adenosyl-L-homocysteine  (intracellular)
   Genes: MetaCyc_GJBO_2131_MONOMER